A KEGG organism pathway
Organism: Xanthomonas citri pv. citri mf20 (Prokaryotes > Bacteria > other Gammaproteobacteria > Xanthomonas)
The steps and any description are KEGG's general ones. This genome's genes are matched to them by orthology.

Genes:
* J172_01725: DNA-(apurinic or apyrimidinic site) lyase [K10773; EC 3.2.2.-, 4.2.99.18]
* J172_03993: Uracil-DNA glycosylase [K03648; EC 3.2.2.27]
* J172_02725: A/G-specific DNA-adenine glycosylase [K03575; EC 3.2.2.31]
* J172_02616: DNA-3-methyladenine glycosylase (3mg) [K03652; EC 3.2.2.21]
* J172_04457: DNA-(apurinic or apyrimidinic site) lyase [K10563; EC 3.2.2.23, 4.2.99.18]
* J172_00719: Formamidopyrimidine-DNA glycosylase [K05522; EC 3.2.2.-, 4.2.99.18]
* J172_01364: 3-methyladenine DNA glycosylase/8-oxoguanine DNA glycosylase [K01247; EC 3.2.2.21]
* J172_02995: DNA-3-methyladenine glycosylase II [K13529; EC 3.2.2.21]
* J172_03095: DNA-3-methyladenine glycosylase I [K01246; EC 3.2.2.20]
* J172_03878: uracil-DNA glycosylase, family 4 [K21929; EC 3.2.2.27]
* J172_02180: Exodeoxyribonuclease III [K01142; EC 3.1.11.2]
* J172_04071: exodeoxyribonuclease III [K01142; EC 3.1.11.2]
* J172_04340: Exodeoxyribonuclease III [K01142; EC 3.1.11.2]
* J172_04279: DNA polymerase I [K02335; EC 2.7.7.7]
* J172_02013: exonuclease RecJ [K07462; EC 3.1.-.-]
* J172_01772: DNA ligase, NAD-dependent [K01972; EC 6.5.1.2]

The pathway described above: Base excision repair - Xanthomonas citri pv. citri mf20
KEGG pathway xcf03410
Class: Genetic Information Processing > Replication and repair

Base excision repair (BER) is the predominant DNA damage repair pathway for the processing of small base lesions, derived from oxidation and alkylation damages. BER is normally defined as DNA repair initiated by lesion-specific DNA glycosylases and completed by either of the two sub-pathways: short-patch BER where only one nucleotide is replaced and long-patch BER where 2-13 nucleotides are replaced. Each sub-pathway of BER relies on the formation of protein complexes that assemble at the site of the DNA lesion and facilitate repair in a coordinated fashion. This process of complex formation appears to provide an increase in specificity and efficiency to the BER pathway, thereby facilitating the maintenance of genome integrity by preventing the accumulation of highly toxic repair intermediates.
